One subsystem of Path2Models BMID000000140466, a genome-scale metabolic model of Macaca mulatta: 4 reactions and 7 genes.
The model assigns no subsystems; reactions are grouped by the KEGG pathway of their KEGG reaction, so a group may be only a fragment of its pathway. Arrows are two-way because the pipeline did not curate directions.

- 4-maleylacetoacetate ⇌ 4-fumarylacetoacetate(2-) in the intracellular. 4-Maleylacetoacetate cis-trans-isomerase (EC 5.2.1.2), encoded by GSTZ1.
- H2O + 4-fumarylacetoacetate(2-) ⇌ H(+) + acetoacetate + fumarate(2-) in the intracellular. 4-fumarylacetoacetate fumarylhydrolase (EC 3.7.1.2), encoded by FAH.
- H(+) + 4-maleylacetoacetate ⇌ homogentisate + dioxygen in the intracellular. Homogentisate:oxygen 1,2-oxidoreductase (decyclizing) (EC 1.13.11.5), encoded by HGD.
- H2O + phenylacetaldehyde + NAD(+) ⇌ 2 H(+) + NADH(2-) + phenylacetate in the intracellular. Phenylacetaldehyde:NAD+ oxidoreductase (EC 1.2.1.39, 1.2.1.5), encoded by ALDH1A3 or ALDH3A1 or ALDH3B1 or ALDH3B2.

Genes: GSTZ1, HGD, FAH, ALDH1A3, ALDH3A1, ALDH3B1, ALDH3B2

Subsystem: Styrene degradation